Generated by homology with MetaCyc database (JunGeng/Microbiota-D3), a genome-scale metabolic model of Streptococcus anginosus C238: subsystems with one or two reactions (part 2 of 4)

flavin biosynthesis II (archaea)
1. FAD synthetase;FMN adenylyltransferase (FADSYN-RXN), EC 2.7.7.2
   ATP + FMN + H+ → FAD + diphosphate  (system)
   Genes: WP_025271842.1
2. 5-amino-6-(5-phospho-D-ribitylamino)uracil phosphatase (RIBOPHOSPHAT-RXN), EC 3.1.3.104
   5-amino-6-(5-phospho-D-ribitylamino)uracil + H2O → 5-amino-6-(D-ribitylamino)uracil + phosphate  (system)
   Genes: WP_003035015.1 or WP_003038886.1

flavin biosynthesis IV (mammalian)
1. riboflavin kinase (RIBOFLAVINKIN-RXN), EC 2.7.1.26
   ATP + riboflavin → ADP + FMN + H+  (system)
   Genes: WP_025271842.1
2. FAD synthetase;FMN adenylyltransferase (FADSYN-RXN), EC 2.7.7.2
   ATP + FMN + H+ → FAD + diphosphate  (system)
   Genes: WP_025271842.1

L-alanine biosynthesis III
1. cysteine desulfurase;L-cysteine:[protein cysteine] sulfurtransferase (RXN0-308)
   L-cysteine + -Cys- → L-alanine + C15812  (system)
   Genes: WP_003033292.1 or WP_020999550.1

molybdenum cofactor biosynthesis
1. cysteine desulfurase;L-cysteine:[protein cysteine] sulfurtransferase (RXN0-308)
   L-cysteine + -Cys- → L-alanine + C15812  (system)
   Genes: WP_003033292.1 or WP_020999550.1

tRNA-uridine 2-thiolation (cytoplasmic)
1. cysteine desulfurase;L-cysteine:[protein cysteine] sulfurtransferase (RXN0-308)
   L-cysteine + -Cys- → L-alanine + C15812  (system)
   Genes: WP_003033292.1 or WP_020999550.1

tRNA-uridine 2-thiolation (mammalian mitochondria)
1. cysteine desulfurase;L-cysteine:[protein cysteine] sulfurtransferase (RXN0-308)
   L-cysteine + -Cys- → L-alanine + C15812  (system)
   Genes: WP_003033292.1 or WP_020999550.1

tRNA-uridine 2-thiolation (thermophilic bacteria)
1. cysteine desulfurase;L-cysteine:[protein cysteine] sulfurtransferase (RXN0-308)
   L-cysteine + -Cys- → L-alanine + C15812  (system)
   Genes: WP_003033292.1 or WP_020999550.1

thiazole biosynthesis I (facultative anaerobic bacteria)
1. cysteine desulfurase;L-cysteine:[protein cysteine] sulfurtransferase (RXN0-308)
   L-cysteine + -Cys- → L-alanine + C15812  (system)
   Genes: WP_003033292.1 or WP_020999550.1

thiazole biosynthesis II (aerobic bacteria)
1. cysteine desulfurase;L-cysteine:[protein cysteine] sulfurtransferase (RXN0-308)
   L-cysteine + -Cys- → L-alanine + C15812  (system)
   Genes: WP_003033292.1 or WP_020999550.1
2. cysteine desulfurtrase (RXN-12621)
   Adenylated-ThiS-Proteins + A(H2) + C15812 → AMP + an oxidized electron carrier + -Cys- + 2 H+ + C-terminal Gly-NH-CH(2)-C(O)SH residue  (system)
   Genes: WP_020999550.1

pyrimidine deoxyribonucleotides de novo biosynthesis II
1. thymidylate kinase;dTMP kinase (DTMPKI-RXN), EC 2.7.4.12, 2.7.4.13, 2.7.4.9
   ATP + dTMP → ADP + dTDP  (system)
   Genes: WP_003034335.1
2. dTDP kinase (DTDPKIN-RXN), EC 2.7.4.6
   ATP + dTDP → ADP + dTTP  (system)
   Genes: WP_003035659.1

dTDP-3-acetamido-3,6-dideoxy-alpha-D-glucose biosynthesis
1. glucose-1-phosphate thymidylyltransferase;dTDP-glucose pyrophosphorylase (DTDPGLUCOSEPP-RXN), EC 2.7.7.24
   alpha-D-glucopyranose 1-phosphate + H+ + dTTP → dTDP-alpha-D-glucose + diphosphate  (system)
   Genes: WP_003027717.1
2. dTDP-glucose 4,6-dehydratase;dTDP-D-glucose 4,6-dehydratase;dTDP-glucose-4,6-dehydratase (DTDPGLUCDEHYDRAT-RXN), EC 4.2.1.46
   dTDP-alpha-D-glucose → dTDP-4-dehydro-6-deoxy-alpha-D-glucopyranose + H2O  (system)
   Genes: WP_003037517.1

dTDP-3-acetamido-alpha-D-fucose biosynthesis
1. glucose-1-phosphate thymidylyltransferase;dTDP-glucose pyrophosphorylase (DTDPGLUCOSEPP-RXN), EC 2.7.7.24
   alpha-D-glucopyranose 1-phosphate + H+ + dTTP → dTDP-alpha-D-glucose + diphosphate  (system)
   Genes: WP_003027717.1
2. dTDP-glucose 4,6-dehydratase;dTDP-D-glucose 4,6-dehydratase;dTDP-glucose-4,6-dehydratase (DTDPGLUCDEHYDRAT-RXN), EC 4.2.1.46
   dTDP-alpha-D-glucose → dTDP-4-dehydro-6-deoxy-alpha-D-glucopyranose + H2O  (system)
   Genes: WP_003037517.1

dTDP-4-O-demethyl-beta-L-noviose biosynthesis
1. glucose-1-phosphate thymidylyltransferase;dTDP-glucose pyrophosphorylase (DTDPGLUCOSEPP-RXN), EC 2.7.7.24
   alpha-D-glucopyranose 1-phosphate + H+ + dTTP → dTDP-alpha-D-glucose + diphosphate  (system)
   Genes: WP_003027717.1
2. dTDP-glucose 4,6-dehydratase;dTDP-D-glucose 4,6-dehydratase;dTDP-glucose-4,6-dehydratase (DTDPGLUCDEHYDRAT-RXN), EC 4.2.1.46
   dTDP-alpha-D-glucose → dTDP-4-dehydro-6-deoxy-alpha-D-glucopyranose + H2O  (system)
   Genes: WP_003037517.1

dTDP-6-deoxy-alpha-D-allose biosynthesis
1. glucose-1-phosphate thymidylyltransferase;dTDP-glucose pyrophosphorylase (DTDPGLUCOSEPP-RXN), EC 2.7.7.24
   alpha-D-glucopyranose 1-phosphate + H+ + dTTP → dTDP-alpha-D-glucose + diphosphate  (system)
   Genes: WP_003027717.1
2. dTDP-glucose 4,6-dehydratase;dTDP-D-glucose 4,6-dehydratase;dTDP-glucose-4,6-dehydratase (DTDPGLUCDEHYDRAT-RXN), EC 4.2.1.46
   dTDP-alpha-D-glucose → dTDP-4-dehydro-6-deoxy-alpha-D-glucopyranose + H2O  (system)
   Genes: WP_003037517.1

dTDP-D-beta-fucofuranose biosynthesis
1. glucose-1-phosphate thymidylyltransferase;dTDP-glucose pyrophosphorylase (DTDPGLUCOSEPP-RXN), EC 2.7.7.24
   alpha-D-glucopyranose 1-phosphate + H+ + dTTP → dTDP-alpha-D-glucose + diphosphate  (system)
   Genes: WP_003027717.1
2. dTDP-glucose 4,6-dehydratase;dTDP-D-glucose 4,6-dehydratase;dTDP-glucose-4,6-dehydratase (DTDPGLUCDEHYDRAT-RXN), EC 4.2.1.46
   dTDP-alpha-D-glucose → dTDP-4-dehydro-6-deoxy-alpha-D-glucopyranose + H2O  (system)
   Genes: WP_003037517.1

dTDP-D-desosamine biosynthesis
1. glucose-1-phosphate thymidylyltransferase;dTDP-glucose pyrophosphorylase (DTDPGLUCOSEPP-RXN), EC 2.7.7.24
   alpha-D-glucopyranose 1-phosphate + H+ + dTTP → dTDP-alpha-D-glucose + diphosphate  (system)
   Genes: WP_003027717.1
2. dTDP-glucose 4,6-dehydratase;dTDP-D-glucose 4,6-dehydratase;dTDP-glucose-4,6-dehydratase (DTDPGLUCDEHYDRAT-RXN), EC 4.2.1.46
   dTDP-alpha-D-glucose → dTDP-4-dehydro-6-deoxy-alpha-D-glucopyranose + H2O  (system)
   Genes: WP_003037517.1

dTDP-D-forosamine biosynthesis
1. glucose-1-phosphate thymidylyltransferase;dTDP-glucose pyrophosphorylase (DTDPGLUCOSEPP-RXN), EC 2.7.7.24
   alpha-D-glucopyranose 1-phosphate + H+ + dTTP → dTDP-alpha-D-glucose + diphosphate  (system)
   Genes: WP_003027717.1
2. dTDP-glucose 4,6-dehydratase;dTDP-D-glucose 4,6-dehydratase;dTDP-glucose-4,6-dehydratase (DTDPGLUCDEHYDRAT-RXN), EC 4.2.1.46
   dTDP-alpha-D-glucose → dTDP-4-dehydro-6-deoxy-alpha-D-glucopyranose + H2O  (system)
   Genes: WP_003037517.1

dTDP-D-olivose, dTDP-D-oliose and dTDP-D-mycarose biosynthesis
1. glucose-1-phosphate thymidylyltransferase;dTDP-glucose pyrophosphorylase (DTDPGLUCOSEPP-RXN), EC 2.7.7.24
   alpha-D-glucopyranose 1-phosphate + H+ + dTTP → dTDP-alpha-D-glucose + diphosphate  (system)
   Genes: WP_003027717.1
2. dTDP-glucose 4,6-dehydratase;dTDP-D-glucose 4,6-dehydratase;dTDP-glucose-4,6-dehydratase (DTDPGLUCDEHYDRAT-RXN), EC 4.2.1.46
   dTDP-alpha-D-glucose → dTDP-4-dehydro-6-deoxy-alpha-D-glucopyranose + H2O  (system)
   Genes: WP_003037517.1

dTDP-D-ravidosamine and dTDP-4-acetyl-D-ravidosamine biosynthesis
1. glucose-1-phosphate thymidylyltransferase;dTDP-glucose pyrophosphorylase (DTDPGLUCOSEPP-RXN), EC 2.7.7.24
   alpha-D-glucopyranose 1-phosphate + H+ + dTTP → dTDP-alpha-D-glucose + diphosphate  (system)
   Genes: WP_003027717.1
2. dTDP-glucose 4,6-dehydratase;dTDP-D-glucose 4,6-dehydratase;dTDP-glucose-4,6-dehydratase (DTDPGLUCDEHYDRAT-RXN), EC 4.2.1.46
   dTDP-alpha-D-glucose → dTDP-4-dehydro-6-deoxy-alpha-D-glucopyranose + H2O  (system)
   Genes: WP_003037517.1

dTDP-L-daunosamine biosynthesis
1. glucose-1-phosphate thymidylyltransferase;dTDP-glucose pyrophosphorylase (DTDPGLUCOSEPP-RXN), EC 2.7.7.24
   alpha-D-glucopyranose 1-phosphate + H+ + dTTP → dTDP-alpha-D-glucose + diphosphate  (system)
   Genes: WP_003027717.1
2. dTDP-glucose 4,6-dehydratase;dTDP-D-glucose 4,6-dehydratase;dTDP-glucose-4,6-dehydratase (DTDPGLUCDEHYDRAT-RXN), EC 4.2.1.46
   dTDP-alpha-D-glucose → dTDP-4-dehydro-6-deoxy-alpha-D-glucopyranose + H2O  (system)
   Genes: WP_003037517.1

dTDP-L-megosamine biosynthesis
1. glucose-1-phosphate thymidylyltransferase;dTDP-glucose pyrophosphorylase (DTDPGLUCOSEPP-RXN), EC 2.7.7.24
   alpha-D-glucopyranose 1-phosphate + H+ + dTTP → dTDP-alpha-D-glucose + diphosphate  (system)
   Genes: WP_003027717.1
2. dTDP-glucose 4,6-dehydratase;dTDP-D-glucose 4,6-dehydratase;dTDP-glucose-4,6-dehydratase (DTDPGLUCDEHYDRAT-RXN), EC 4.2.1.46
   dTDP-alpha-D-glucose → dTDP-4-dehydro-6-deoxy-alpha-D-glucopyranose + H2O  (system)
   Genes: WP_003037517.1

dTDP-L-mycarose biosynthesis
1. glucose-1-phosphate thymidylyltransferase;dTDP-glucose pyrophosphorylase (DTDPGLUCOSEPP-RXN), EC 2.7.7.24
   alpha-D-glucopyranose 1-phosphate + H+ + dTTP → dTDP-alpha-D-glucose + diphosphate  (system)
   Genes: WP_003027717.1
2. dTDP-glucose 4,6-dehydratase;dTDP-D-glucose 4,6-dehydratase;dTDP-glucose-4,6-dehydratase (DTDPGLUCDEHYDRAT-RXN), EC 4.2.1.46
   dTDP-alpha-D-glucose → dTDP-4-dehydro-6-deoxy-alpha-D-glucopyranose + H2O  (system)
   Genes: WP_003037517.1

dTDP-L-olivose biosynthesis
1. glucose-1-phosphate thymidylyltransferase;dTDP-glucose pyrophosphorylase (DTDPGLUCOSEPP-RXN), EC 2.7.7.24
   alpha-D-glucopyranose 1-phosphate + H+ + dTTP → dTDP-alpha-D-glucose + diphosphate  (system)
   Genes: WP_003027717.1
2. dTDP-glucose 4,6-dehydratase;dTDP-D-glucose 4,6-dehydratase;dTDP-glucose-4,6-dehydratase (DTDPGLUCDEHYDRAT-RXN), EC 4.2.1.46
   dTDP-alpha-D-glucose → dTDP-4-dehydro-6-deoxy-alpha-D-glucopyranose + H2O  (system)
   Genes: WP_003037517.1

dTDP-L-rhamnose biosynthesis
1. glucose-1-phosphate thymidylyltransferase;dTDP-glucose pyrophosphorylase (DTDPGLUCOSEPP-RXN), EC 2.7.7.24
   alpha-D-glucopyranose 1-phosphate + H+ + dTTP → dTDP-alpha-D-glucose + diphosphate  (system)
   Genes: WP_003027717.1
2. dTDP-glucose 4,6-dehydratase;dTDP-D-glucose 4,6-dehydratase;dTDP-glucose-4,6-dehydratase (DTDPGLUCDEHYDRAT-RXN), EC 4.2.1.46
   dTDP-alpha-D-glucose → dTDP-4-dehydro-6-deoxy-alpha-D-glucopyranose + H2O  (system)
   Genes: WP_003037517.1

dTDP-N-acetylthomosamine biosynthesis
1. glucose-1-phosphate thymidylyltransferase;dTDP-glucose pyrophosphorylase (DTDPGLUCOSEPP-RXN), EC 2.7.7.24
   alpha-D-glucopyranose 1-phosphate + H+ + dTTP → dTDP-alpha-D-glucose + diphosphate  (system)
   Genes: WP_003027717.1
2. dTDP-glucose 4,6-dehydratase;dTDP-D-glucose 4,6-dehydratase;dTDP-glucose-4,6-dehydratase (DTDPGLUCDEHYDRAT-RXN), EC 4.2.1.46
   dTDP-alpha-D-glucose → dTDP-4-dehydro-6-deoxy-alpha-D-glucopyranose + H2O  (system)
   Genes: WP_003037517.1

dTDP-N-acetylviosamine biosynthesis
1. glucose-1-phosphate thymidylyltransferase;dTDP-glucose pyrophosphorylase (DTDPGLUCOSEPP-RXN), EC 2.7.7.24
   alpha-D-glucopyranose 1-phosphate + H+ + dTTP → dTDP-alpha-D-glucose + diphosphate  (system)
   Genes: WP_003027717.1
2. dTDP-glucose 4,6-dehydratase;dTDP-D-glucose 4,6-dehydratase;dTDP-glucose-4,6-dehydratase (DTDPGLUCDEHYDRAT-RXN), EC 4.2.1.46
   dTDP-alpha-D-glucose → dTDP-4-dehydro-6-deoxy-alpha-D-glucopyranose + H2O  (system)
   Genes: WP_003037517.1

dTDP-alpha-D-mycaminose biosynthesis
1. glucose-1-phosphate thymidylyltransferase;dTDP-glucose pyrophosphorylase (DTDPGLUCOSEPP-RXN), EC 2.7.7.24
   alpha-D-glucopyranose 1-phosphate + H+ + dTTP → dTDP-alpha-D-glucose + diphosphate  (system)
   Genes: WP_003027717.1
2. dTDP-glucose 4,6-dehydratase;dTDP-D-glucose 4,6-dehydratase;dTDP-glucose-4,6-dehydratase (DTDPGLUCDEHYDRAT-RXN), EC 4.2.1.46
   dTDP-alpha-D-glucose → dTDP-4-dehydro-6-deoxy-alpha-D-glucopyranose + H2O  (system)
   Genes: WP_003037517.1

dTDP-beta-L-4-epi-vancosamine biosynthesis
1. glucose-1-phosphate thymidylyltransferase;dTDP-glucose pyrophosphorylase (DTDPGLUCOSEPP-RXN), EC 2.7.7.24
   alpha-D-glucopyranose 1-phosphate + H+ + dTTP → dTDP-alpha-D-glucose + diphosphate  (system)
   Genes: WP_003027717.1
2. dTDP-glucose 4,6-dehydratase;dTDP-D-glucose 4,6-dehydratase;dTDP-glucose-4,6-dehydratase (DTDPGLUCDEHYDRAT-RXN), EC 4.2.1.46
   dTDP-alpha-D-glucose → dTDP-4-dehydro-6-deoxy-alpha-D-glucopyranose + H2O  (system)
   Genes: WP_003037517.1

dTDP-beta-L-digitoxose biosynthesis
1. glucose-1-phosphate thymidylyltransferase;dTDP-glucose pyrophosphorylase (DTDPGLUCOSEPP-RXN), EC 2.7.7.24
   alpha-D-glucopyranose 1-phosphate + H+ + dTTP → dTDP-alpha-D-glucose + diphosphate  (system)
   Genes: WP_003027717.1
2. dTDP-glucose 4,6-dehydratase;dTDP-D-glucose 4,6-dehydratase;dTDP-glucose-4,6-dehydratase (DTDPGLUCDEHYDRAT-RXN), EC 4.2.1.46
   dTDP-alpha-D-glucose → dTDP-4-dehydro-6-deoxy-alpha-D-glucopyranose + H2O  (system)
   Genes: WP_003037517.1

pyruvate fermentation to acetoin III
1. pyruvate decarboxylase;acetoin synthesis (RXN0-2022)
   acetaldehyde + H+ + pyruvate → ACTN + CO2  (system)
   Genes: WP_003037777.1
   Evidence: PMID 8424670

phosphatidate metabolism, as a signaling molecule
1. diacylglycerol kinase (DIACYLGLYKIN-RXN), EC 2.7.1.107
   ATP + 1,2-Diacyl-sn-glycerol → ADP + 1-acyl-2-hexadecenoyl-sn-glycero-3-phosphate + H+  (system)
   Genes: WP_020999589.1

guanosine deoxyribonucleotides de novo biosynthesis I
1. dGDP kinase (DGDPKIN-RXN), EC 2.7.4.6
   ATP + dGDP → ADP + dGTP  (system)
   Genes: WP_003035659.1

guanosine deoxyribonucleotides de novo biosynthesis II
1. dGDP kinase (DGDPKIN-RXN), EC 2.7.4.6
   ATP + dGDP → ADP + dGTP  (system)
   Genes: WP_003035659.1

2'-deoxy-alpha-D-ribose 1-phosphate degradation
1. deoxyribose-phosphate aldolase (DEOXYRIBOSE-P-ALD-RXN), EC 4.1.2.4
   DEOXY-RIBOSE-5P ⇌ acetaldehyde + D-glyceraldehyde 3-phosphate  (system)
   Genes: WP_020999622.1
2. acetaldehyde dehydrogenase (acylating);acetaldehyde dehydrogenase (acetylating);acylating aldehyde dehydrogenase (ACETALD-DEHYDROG-RXN), EC 1.2.1.10
   acetaldehyde + CoA + NAD+ ⇌ acetyl-CoA + NADH + H+  (system)
   Genes: WP_003036946.1

purine deoxyribonucleosides degradation II
1. deoxyinosine phosphorylase (DEOXYINOPHOSPHOR-RXN), EC 2.4.2.1
   2'-deoxyinosine + phosphate ⇌ 2-deoxy-alpha-D-ribose 1-phosphate + hypoxanthine  (system)
   Genes: WP_003036038.1 or WP_003036198.1
2. deoxyguanosine phosphorylase (DEOXYGUANPHOSPHOR-RXN), EC 2.4.2.1
   2'-deoxyguanosine + phosphate ⇌ 2-deoxy-alpha-D-ribose 1-phosphate + guanine  (system)
   Genes: WP_003036038.1 or WP_003036198.1

alginate degradation
1. 2-keto-3-deoxygluconate kinase;2-dehydro-3-deoxygluconokinase;2-keto-3-deoxy-gluconate kinase;2-dehydro-3-deoxy-D-gluconate kinase;2-dehydro-3-deoxygluconate kinase (DEOXYGLUCONOKIN-RXN), EC 2.7.1.178, 2.7.1.45
   2-dehydro-3-deoxy-D-gluconate + ATP → 2-dehydro-3-deoxy-D-gluconate 6-phosphate + ADP + H+  (system)
   Genes: WP_003035472.1

3-dehydroquinate biosynthesis I
1. 3-deoxy-7-phosphoheptulonate synthase;DAHP synthase (DAHPSYN-RXN), EC 2.5.1.54
   D-erythrose 4-phosphate + phosphoenolpyruvate + H2O ⇌ 3-deoxy-D-arabino-heptulosonate 7-phosphate + phosphate  (system)
   Genes: WP_003035436.1
2. 3-dehydroquinate synthase (3-DEHYDROQUINATE-SYNTHASE-RXN), EC 4.2.3.4
   3-deoxy-D-arabino-heptulosonate 7-phosphate → 3-dehydroquinate + phosphate  (system)
   Genes: WP_003036282.1

adenosine deoxyribonucleotides de novo biosynthesis
1. dADP kinase (DADPKIN-RXN), EC 2.7.4.6
   ATP + dADP → ADP + dATP  (system)
   Genes: WP_003035659.1

adenosine deoxyribonucleotides de novo biosynthesis II
1. dADP kinase (DADPKIN-RXN), EC 2.7.4.6
   ATP + dADP → ADP + dATP  (system)
   Genes: WP_003035659.1

N6-L-threonylcarbamoyladenosine37-modified tRNA biosynthesis
1. N6-L-threonylcarbamoyladenine synthase (RXN-14570), EC 2.3.1.234
   (L-threonylcarbamoyl)adenylate + 16S -rRNA adenine → AMP + N6-L-threonylcarbamoyladenine37-tRNAs  (system)
   Genes: WP_020999858.1

pyrimidine ribonucleosides degradation
1. cytidine deaminase (CYTIDEAM2-RXN), EC 3.5.4.5
   cytidine + H+ + H2O → ammonium + uridine  (system)
   Genes: WP_003024368.1
2. uridine phosphorylase (URPHOS-RXN), EC 2.4.2.2, 2.4.2.3
   phosphate + uridine ⇌ alpha-D-ribose-1-phosphate + uracil  (system)
   Genes: WP_003036791.1

pyrimidine ribonucleosides salvage II
1. cytidine deaminase (CYTIDEAM2-RXN), EC 3.5.4.5
   cytidine + H+ + H2O → ammonium + uridine  (system)
   Genes: WP_003024368.1

UTP and CTP dephosphorylation I
1. CTP synthetase;CTP synthase (CTPSYN-RXN), EC 6.3.4.2
   ATP + L-glutamine + UTP + H2O → ADP + CTP + L-glutamate + 2 H+ + phosphate  (system)
   Genes: EL079_RS09430 [WP_003031779.1]

UTP and CTP dephosphorylation II
1. CTP synthetase;CTP synthase (CTPSYN-RXN), EC 6.3.4.2
   ATP + L-glutamine + UTP + H2O → ADP + CTP + L-glutamate + 2 H+ + phosphate  (system)
   Genes: EL079_RS09430 [WP_003031779.1]

L-phenylalanine biosynthesis I
1. chorismate mutase (CHORISMATEMUT-RXN), EC 5.4.99.5
   chorismate ⇌ prephenate  (system)
   Genes: WP_003035952.1
2. prephenate dehydratase (PREPHENATEDEHYDRAT-RXN), EC 4.2.1.51
   prephenate + H+ ⇌ CO2 + 3-phenyl-2-oxopropanoate + H2O  (system)
   Genes: WP_003035952.1

L-phenylalanine biosynthesis II
1. chorismate mutase (CHORISMATEMUT-RXN), EC 5.4.99.5
   chorismate ⇌ prephenate  (system)
   Genes: WP_003035952.1

L-tyrosine biosynthesis I
1. chorismate mutase (CHORISMATEMUT-RXN), EC 5.4.99.5
   chorismate ⇌ prephenate  (system)
   Genes: WP_003035952.1

L-tyrosine biosynthesis II
1. chorismate mutase (CHORISMATEMUT-RXN), EC 5.4.99.5
   chorismate ⇌ prephenate  (system)
   Genes: WP_003035952.1
2. arogenate dehydrogenase (RXN-5682), EC 1.3.1.78
   L-arogenate + NADP+ → CO2 + NADPH + L-tyrosine  (system)
   Genes: WP_003035874.1

L-tyrosine biosynthesis III
1. chorismate mutase (CHORISMATEMUT-RXN), EC 5.4.99.5
   chorismate ⇌ prephenate  (system)
   Genes: WP_003035952.1

bacilysin biosynthesis
1. chorismate mutase (CHORISMATEMUT-RXN), EC 5.4.99.5
   chorismate ⇌ prephenate  (system)
   Genes: WP_003035952.1

salinosporamide A biosynthesis
1. chorismate mutase (CHORISMATEMUT-RXN), EC 5.4.99.5
   chorismate ⇌ prephenate  (system)
   Genes: WP_003035952.1
2. 5'-chloro-5'-deoxyadenosine synthase (RXN-11714), EC 2.5.1.94
   chloride + S-Adenosyl-L-methionine ⇌ 5'-chloro-5'-deoxyadenosine + L-methionine  (system)
   Genes: WP_003038830.1

acetoin degradation
1. acetoin dehydrogenase (RXN-9718), EC 2.3.1.190
   ACTN + CoA + NAD+ → acetaldehyde + acetyl-CoA + NADH + H+  (system)
   Genes: WP_003034425.1 or WP_003034522.1

L-citrulline degradation
1. carbamate phosphorylase;carbamate kinase (RXN-14196)
   ATP + carbamate ⇌ ADP + carbamoyl phosphate  (system)
   Genes: WP_003037454.1
2. L-ornithine carbamoyltransferase;ornithine carbamoyltransferase, catabolic (ORNCARBAMTRANSFER-RXN), EC 2.1.3.3
   carbamoyl phosphate + L-ornithine ⇌ L-citrulline + H+ + phosphate  (system)
   Genes: WP_003028184.1

allantoin degradation IV (anaerobic)
1. carbamate phosphorylase;carbamate kinase (RXN-14196)
   ATP + carbamate ⇌ ADP + carbamoyl phosphate  (system)
   Genes: WP_003037454.1

guadinomine B biosynthesis
1. carbamate phosphorylase;carbamate kinase (RXN-14196)
   ATP + carbamate ⇌ ADP + carbamoyl phosphate  (system)
   Genes: WP_003037454.1

CMP phosphorylation
1. CMP kinase;cytidine monophosphate kinase (RXN-11832), EC 2.7.4.14, 2.7.4.25
   ATP + CMP ⇌ ADP + CDP  (system)
   Genes: WP_003035090.1
2. CDP kinase (CDPKIN-RXN), EC 2.7.4.6
   ATP + CDP → ADP + CTP  (system)
   Genes: WP_003035659.1

cardiolipin biosynthesis I
1. cardiolipin synthase (CARDIOLIPSYN-RXN)
   2 L-1-PHOSPHATIDYL-GLYCEROL → CARDIOLIPIN + glycerol  (system)
   Genes: cls [WP_018543614.1]
2. CDP-diacylglycerol glycerol-3-phosphate 3-phosphatidyltransferase;phosphatidylglycerophosphate synthase;CDP-diacylglycerol--glycerol-3-phosphate 3-phosphatidyltransferase;phosphatidylglycerolphosphate synthase (PHOSPHAGLYPSYN-RXN), EC 2.7.8.5
   CDP-DAG + sn-glycerol 3-phosphate → CMP + 1-(3-sn-phosphatidyl)-sn-glycerol 3-phosphate + H+  (system)
   Genes: WP_004225055.1

3-dehydroquinate biosynthesis II (archaea)
1. aspartate kinase;aspartokinase (ASPARTATEKIN-RXN), EC 2.7.2.4
   ATP + L-aspartate → ADP + L-aspartyl-4-phosphate  (system)
   Genes: WP_003033764.1
2. aspartate semialdehyde dehydrogenase;aspartate-beta-semialdehyde dehydrogenase;aspartate-semialdehyde dehydrogenase (ASPARTATE-SEMIALDEHYDE-DEHYDROGENASE-RXN), EC 1.2.1.11
   L-aspartate 4-semialdehyde + NADP+ + phosphate ⇌ L-aspartyl-4-phosphate + NADPH + H+  (system)
   Genes: WP_003033542.1

L-homoserine biosynthesis
1. aspartate kinase;aspartokinase (ASPARTATEKIN-RXN), EC 2.7.2.4
   ATP + L-aspartate → ADP + L-aspartyl-4-phosphate  (system)
   Genes: WP_003033764.1
2. aspartate semialdehyde dehydrogenase;aspartate-beta-semialdehyde dehydrogenase;aspartate-semialdehyde dehydrogenase (ASPARTATE-SEMIALDEHYDE-DEHYDROGENASE-RXN), EC 1.2.1.11
   L-aspartate 4-semialdehyde + NADP+ + phosphate ⇌ L-aspartyl-4-phosphate + NADPH + H+  (system)
   Genes: WP_003033542.1

L-methionine biosynthesis IV (archaea)
1. aspartate kinase;aspartokinase (ASPARTATEKIN-RXN), EC 2.7.2.4
   ATP + L-aspartate → ADP + L-aspartyl-4-phosphate  (system)
   Genes: WP_003033764.1
2. aspartate semialdehyde dehydrogenase;aspartate-beta-semialdehyde dehydrogenase;aspartate-semialdehyde dehydrogenase (ASPARTATE-SEMIALDEHYDE-DEHYDROGENASE-RXN), EC 1.2.1.11
   L-aspartate 4-semialdehyde + NADP+ + phosphate ⇌ L-aspartyl-4-phosphate + NADPH + H+  (system)
   Genes: WP_003033542.1

ectoine biosynthesis
1. aspartate kinase;aspartokinase (ASPARTATEKIN-RXN), EC 2.7.2.4
   ATP + L-aspartate → ADP + L-aspartyl-4-phosphate  (system)
   Genes: WP_003033764.1
2. aspartate semialdehyde dehydrogenase;aspartate-beta-semialdehyde dehydrogenase;aspartate-semialdehyde dehydrogenase (ASPARTATE-SEMIALDEHYDE-DEHYDROGENASE-RXN), EC 1.2.1.11
   L-aspartate 4-semialdehyde + NADP+ + phosphate ⇌ L-aspartyl-4-phosphate + NADPH + H+  (system)
   Genes: WP_003033542.1

grixazone biosynthesis
1. aspartate kinase;aspartokinase (ASPARTATEKIN-RXN), EC 2.7.2.4
   ATP + L-aspartate → ADP + L-aspartyl-4-phosphate  (system)
   Genes: WP_003033764.1
2. aspartate semialdehyde dehydrogenase;aspartate-beta-semialdehyde dehydrogenase;aspartate-semialdehyde dehydrogenase (ASPARTATE-SEMIALDEHYDE-DEHYDROGENASE-RXN), EC 1.2.1.11
   L-aspartate 4-semialdehyde + NADP+ + phosphate ⇌ L-aspartyl-4-phosphate + NADPH + H+  (system)
   Genes: WP_003033542.1

norspermidine biosynthesis
1. aspartate kinase;aspartokinase (ASPARTATEKIN-RXN), EC 2.7.2.4
   ATP + L-aspartate → ADP + L-aspartyl-4-phosphate  (system)
   Genes: WP_003033764.1
2. aspartate semialdehyde dehydrogenase;aspartate-beta-semialdehyde dehydrogenase;aspartate-semialdehyde dehydrogenase (ASPARTATE-SEMIALDEHYDE-DEHYDROGENASE-RXN), EC 1.2.1.11
   L-aspartate 4-semialdehyde + NADP+ + phosphate ⇌ L-aspartyl-4-phosphate + NADPH + H+  (system)
   Genes: WP_003033542.1

spermidine biosynthesis II
1. aspartate kinase;aspartokinase (ASPARTATEKIN-RXN), EC 2.7.2.4
   ATP + L-aspartate → ADP + L-aspartyl-4-phosphate  (system)
   Genes: WP_003033764.1
2. aspartate semialdehyde dehydrogenase;aspartate-beta-semialdehyde dehydrogenase;aspartate-semialdehyde dehydrogenase (ASPARTATE-SEMIALDEHYDE-DEHYDROGENASE-RXN), EC 1.2.1.11
   L-aspartate 4-semialdehyde + NADP+ + phosphate ⇌ L-aspartyl-4-phosphate + NADPH + H+  (system)
   Genes: WP_003033542.1

L-asparagine degradation I
1. L-asparaginase (ASPARAGHYD-RXN), EC 3.5.1.38, 3.5.1.1
   L-asparagine + H2O → ammonium + L-aspartate  (system)
   Genes: WP_020999787.1

L-asparagine degradation III (mammalian)
1. L-asparaginase (ASPARAGHYD-RXN), EC 3.5.1.38, 3.5.1.1
   L-asparagine + H2O → ammonium + L-aspartate  (system)
   Genes: WP_020999787.1
2. aspartate aminotransferase;aspartate transaminase (ASPAMINOTRANS-RXN), EC 2.6.1.1
   2-oxoglutarate + L-aspartate ⇌ L-glutamate + oxaloacetate  (system)
   Genes: WP_003036807.1

superpathway of L-aspartate and L-asparagine biosynthesis
1. L-asparaginase (ASPARAGHYD-RXN), EC 3.5.1.38, 3.5.1.1
   L-asparagine + H2O → ammonium + L-aspartate  (system)
   Genes: WP_020999787.1

L-arginine degradation V (arginine deiminase pathway)
1. arginine deiminase (ARGININE-DEIMINASE-RXN), EC 3.5.3.6
   L-arginine + H2O ⇌ ammonium + L-citrulline  (system)
   Genes: WP_003037515.1

L-proline biosynthesis II (from arginine)
1. arginine deiminase (ARGININE-DEIMINASE-RXN), EC 3.5.3.6
   L-arginine + H2O ⇌ ammonium + L-citrulline  (system)
   Genes: WP_003037515.1
2. L-ornithine carbamoyltransferase;ornithine carbamoyltransferase, catabolic (ORNCARBAMTRANSFER-RXN), EC 2.1.3.3
   carbamoyl phosphate + L-ornithine ⇌ L-citrulline + H+ + phosphate  (system)
   Genes: WP_003028184.1

superpathway of dTDP-glucose-derived O-antigen building blocks biosynthesis
1. dTDP-6-deoxy-L-talose 4-dehydrogenase (RXN-13749), EC 1.1.1.339
   dTDP-4-dehydro-beta-L-rhamnose + NADH + H+ → dTDP-L-pneumose + NAD+  (system)
   Genes: WP_003025193.1

trehalose degradation VI (periplasmic)
1. aldose 1-epimerase (ALDOSE-1-EPIMERASE-RXN), EC 5.1.3.3
   alpha-D-glucopyranose ⇌ beta-D-glucopyranose  (system)
   Genes: WP_003036954.1

acetaldehyde biosynthesis I
1. alcohol dehydrogenase;ethanol dehydrogenase;NAD-dependent alcohol dehydrogenase;ethanol:NAD+ oxidoreductase (ALCOHOL-DEHYDROG-RXN), EC 1.1.1.1
   ethanol + NAD+ ⇌ acetaldehyde + NADH + H+  (system)
   Genes: WP_003033760.1 or WP_003036946.1

chitin degradation to ethanol
1. alcohol dehydrogenase;ethanol dehydrogenase;NAD-dependent alcohol dehydrogenase;ethanol:NAD+ oxidoreductase (ALCOHOL-DEHYDROG-RXN), EC 1.1.1.1
   ethanol + NAD+ ⇌ acetaldehyde + NADH + H+  (system)
   Genes: WP_003033760.1 or WP_003036946.1

ethanol degradation I
1. alcohol dehydrogenase;ethanol dehydrogenase;NAD-dependent alcohol dehydrogenase;ethanol:NAD+ oxidoreductase (ALCOHOL-DEHYDROG-RXN), EC 1.1.1.1
   ethanol + NAD+ ⇌ acetaldehyde + NADH + H+  (system)
   Genes: WP_003033760.1 or WP_003036946.1
2. acetaldehyde dehydrogenase (acylating);acetaldehyde dehydrogenase (acetylating);acylating aldehyde dehydrogenase (ACETALD-DEHYDROG-RXN), EC 1.2.1.10
   acetaldehyde + CoA + NAD+ ⇌ acetyl-CoA + NADH + H+  (system)
   Genes: WP_003036946.1

ethanol degradation II
1. alcohol dehydrogenase;ethanol dehydrogenase;NAD-dependent alcohol dehydrogenase;ethanol:NAD+ oxidoreductase (ALCOHOL-DEHYDROG-RXN), EC 1.1.1.1
   ethanol + NAD+ ⇌ acetaldehyde + NADH + H+  (system)
   Genes: WP_003033760.1 or WP_003036946.1

pyruvate fermentation to ethanol II
1. alcohol dehydrogenase;ethanol dehydrogenase;NAD-dependent alcohol dehydrogenase;ethanol:NAD+ oxidoreductase (ALCOHOL-DEHYDROG-RXN), EC 1.1.1.1
   ethanol + NAD+ ⇌ acetaldehyde + NADH + H+  (system)
   Genes: WP_003033760.1 or WP_003036946.1

pyruvate fermentation to ethanol III
1. alcohol dehydrogenase;ethanol dehydrogenase;NAD-dependent alcohol dehydrogenase;ethanol:NAD+ oxidoreductase (ALCOHOL-DEHYDROG-RXN), EC 1.1.1.1
   ethanol + NAD+ ⇌ acetaldehyde + NADH + H+  (system)
   Genes: WP_003033760.1 or WP_003036946.1
2. acetaldehyde dehydrogenase (acylating);acetaldehyde dehydrogenase (acetylating);acylating aldehyde dehydrogenase (ACETALD-DEHYDROG-RXN), EC 1.2.1.10
   acetaldehyde + CoA + NAD+ ⇌ acetyl-CoA + NADH + H+  (system)
   Genes: WP_003036946.1

L-alanine biosynthesis I
1. alanine racemase (ALARACECAT-RXN), EC 5.1.1.1
   L-alanine ⇌ D-alanine  (system)
   Genes: WP_003035546.1

L-alanine degradation I
1. alanine racemase (ALARACECAT-RXN), EC 5.1.1.1
   L-alanine ⇌ D-alanine  (system)
   Genes: WP_003035546.1

L-alanine degradation IV
1. alanine dehydrogenase;L-alanine dehydrogenase (ALANINE-DEHYDROGENASE-RXN), EC 1.4.1.1
   L-alanine + NAD+ + H2O → ammonium + NADH + H+ + pyruvate  (system)
   Genes: WP_003037641.1

L-alanine biosynthesis II
1. alanine aminotransferase;alanine:2-oxoglutarate aminotransferase;alanine transaminase;glutamatemdashpyruvate aminotransferase;L-alanine:2-oxoglutarate aminotransferase (ALANINE-AMINOTRANSFERASE-RXN), EC 2.6.1.2
   2-oxoglutarate + L-alanine ⇌ L-glutamate + pyruvate  (system)
   Genes: WP_003035582.1

L-alanine degradation II (to D-lactate)
1. alanine aminotransferase;alanine:2-oxoglutarate aminotransferase;alanine transaminase;glutamatemdashpyruvate aminotransferase;L-alanine:2-oxoglutarate aminotransferase (ALANINE-AMINOTRANSFERASE-RXN), EC 2.6.1.2
   2-oxoglutarate + L-alanine ⇌ L-glutamate + pyruvate  (system)
   Genes: WP_003035582.1

L-alanine degradation III
1. alanine aminotransferase;alanine:2-oxoglutarate aminotransferase;alanine transaminase;glutamatemdashpyruvate aminotransferase;L-alanine:2-oxoglutarate aminotransferase (ALANINE-AMINOTRANSFERASE-RXN), EC 2.6.1.2
   2-oxoglutarate + L-alanine ⇌ L-glutamate + pyruvate  (system)
   Genes: WP_003035582.1

(aminomethyl)phosphonate degradation
1. adenine phosphoribosyltransferase (ADENPRIBOSYLTRAN-RXN), EC 2.4.2.7
   adenine + 5-phospho-alpha-D-ribose 1-diphosphate → AMP + diphosphate  (system)
   Genes: WP_003037315.1

adenine and adenosine salvage I
1. adenosine phosphorylase (ADENPHOSPHOR-RXN), EC 2.4.2.1
   adenosine + phosphate ⇌ adenine + alpha-D-ribose-1-phosphate  (system)
   Genes: WP_003036198.1
2. adenine phosphoribosyltransferase (ADENPRIBOSYLTRAN-RXN), EC 2.4.2.7
   adenine + 5-phospho-alpha-D-ribose 1-diphosphate → AMP + diphosphate  (system)
   Genes: WP_003037315.1

adenine and adenosine salvage II
1. adenine phosphoribosyltransferase (ADENPRIBOSYLTRAN-RXN), EC 2.4.2.7
   adenine + 5-phospho-alpha-D-ribose 1-diphosphate → AMP + diphosphate  (system)
   Genes: WP_003037315.1

glyphosate degradation III
1. adenine phosphoribosyltransferase (ADENPRIBOSYLTRAN-RXN), EC 2.4.2.7
   adenine + 5-phospho-alpha-D-ribose 1-diphosphate → AMP + diphosphate  (system)
   Genes: WP_003037315.1

adenine and adenosine salvage V
1. adenosine phosphorylase (ADENPHOSPHOR-RXN), EC 2.4.2.1
   adenosine + phosphate ⇌ adenine + alpha-D-ribose-1-phosphate  (system)
   Genes: WP_003036198.1

autoinducer AI-2 biosynthesis I
1. S-adenosylhomocysteine nucleosidase (ADENOSYLHOMOCYSTEINE-NUCLEOSIDASE-RXN), EC 3.2.2.9
   S-adenosyl-L-homocysteine + H2O → adenine + S-ribosyl-L-homocysteine  (system)
   Genes: WP_003034289.1
2. S-ribosylhomocysteine lyase (RIBOSYLHOMOCYSTEINASE-RXN), EC 4.4.1.21
   S-ribosyl-L-homocysteine → autoinducer 2 + L-homocysteine  (system)
   Genes: WP_003036364.1

autoinducer AI-2 biosynthesis II (Vibrio)
1. S-adenosylhomocysteine nucleosidase (ADENOSYLHOMOCYSTEINE-NUCLEOSIDASE-RXN), EC 3.2.2.9
   S-adenosyl-L-homocysteine + H2O → adenine + S-ribosyl-L-homocysteine  (system)
   Genes: WP_003034289.1
2. S-ribosylhomocysteine lyase (RIBOSYLHOMOCYSTEINASE-RXN), EC 4.4.1.21
   S-ribosyl-L-homocysteine → autoinducer 2 + L-homocysteine  (system)
   Genes: WP_003036364.1

L-cysteine biosynthesis I
1. serine acetyltransferase;serine O-acetyltransferase (SERINE-O-ACETTRAN-RXN), EC 2.3.1.30
   acetyl-CoA + L-serine → O-acetyl-L-serine + CoA  (system)
   Genes: WP_003035131.1
2. cysteine synthase;L-cysteine synthase;O-acetylserine sulfhydrylase (ACSERLY-RXN), EC 2.5.1.47
   O-acetyl-L-serine + hydrogen sulfide ⇌ acetate + L-cysteine + H+  (system)
   Genes: WP_003035221.1

reductive TCA cycle II
1. citrate hydro-lyase;citrate dehydratase;citrate hydro-lyase (cis-aconitate-forming);aconitase;aconitate hydratase;Cytoplasmic aconitate hydratase (ACONITATEDEHYDR-RXN)
   citrate ⇌ cis-aconitate + H2O  (system)
   Genes: WP_020999511.1
2. D-threo-isocitrate hydro-lyase (cis-aconitate-forming);aconitate hydratase;aconitase (ACONITATEHYDR-RXN)
   cis-aconitate + H2O ⇌ D-threo-isocitrate  (system)
   Genes: WP_020999511.1

N-acetylneuraminate and N-acetylmannosamine degradation I
1. N-acetylneuraminate lyase (ACNEULY-RXN), EC 4.1.3.3
   Neu5Ac ⇌ N-Acetyl-D-mannosamine + pyruvate  (system)
   Genes: WP_003036904.1
2. N-acetylmannosamine-6-phosphate 2-epimerase (NANE-RXN), EC 5.1.3.9
   N-acetyl-D-mannosamine 6-phosphate ⇌ N-Acetyl-D-glucosamine 6-phosphate  (system)
   Genes: WP_003036969.1

N-acetylneuraminate and N-acetylmannosamine degradation II
1. N-acetylneuraminate lyase (ACNEULY-RXN), EC 4.1.3.3
   Neu5Ac ⇌ N-Acetyl-D-mannosamine + pyruvate  (system)
   Genes: WP_003036904.1